Pathway: Folate transport and metabolism - Novosphingobium sp. THN1
KEGG pathway not04981
Organism: Novosphingobium sp. THN1 (Prokaryotes > Bacteria > Alphaproteobacteria > Novosphingobium)
Derived from the reference map by orthology, which does not show that the pathway is active here.
Only part of this genome's gene assignments is listed here.
Class: Organismal Systems > Digestive system

[Genes]
- C7W88_04070: dihydrofolate reductase [K00287; EC 1.5.1.3]
- C7W88_22360: 5-methyltetrahydrofolate--homocysteine methyltransferase [K00548; EC 2.1.1.13]
- thyA (C7W88_13085): thymidylate synthase [K00560; EC 2.1.1.45]
- glyA (C7W88_14170): serine hydroxymethyltransferase [K00600; EC 2.1.2.1]
- C7W88_13140: 5-formyltetrahydrofolate cyclo-ligase [K01934; EC 6.3.3.2]
